Enterobacter-Hormaechei (paromita98/RECONSTRUCTION-OF-GENOME-SCALE-METABOLIC-MODEL): D-glucosaminate degradation
Organism: Enterobacter hormaechei
3 reactions and 3 genes.

- 2-Dehydro-3-deoxy-D-galactonate 6-phosphate <-> Pyruvate + Glyceraldehyde3-phosphate in the cytosol. 2-dehydro-3-deoxy-D-galactonate-6-phosphate D-glyceraldehyde-3-phosphate-lyase (pyruvate-forming) (EC 4.1.2.55, 4.1.2.21), encoded by NZ_CP035385_1_12122_12736 or NZ_CP035385_1_2836619_2835984.
- 2-Keto-3-deoxy-6-phosphogluconate <-> Pyruvate + Glyceraldehyde3-phosphate in the cytosol. 2-dehydro-3-deoxy-D-gluconate-6-phosphate D-glyceraldehyde-3-phosphate-lyase (EC 4.1.2.55, 4.1.2.14), encoded by NZ_CP035385_1_2836619_2835984.
- (2R)-2-hydroxy-4-oxopentanedioate <-> Pyruvate + Glyoxalate in the cytosol. D-4-Hydroxy-2-oxoglutarate glyoxylate-lyase (EC 4.1.2.55, 4.1.2.14), encoded by NZ_CP035385_1_2836616_2835981.

Genes: NZ_CP035385_1_12122_12736, NZ_CP035385_1_2836619_2835984, NZ_CP035385_1_2836616_2835981